A KEGG organism pathway
Organism: Synechococcus sp. NB0720_010 (Prokaryotes > Bacteria > Cyanobacteriota > Synechococcus)
Projected from a reference pathway through KEGG orthologs, so not all of it need apply to this organism.
Only part of this genome's gene assignments is listed here.

Reactions
* Enzyme N6-(dihydrolipoyl)lysine => Enzyme N6-(lipoyl)lysine. Enzyme N6-(dihydrolipoyl)lysine + NAD+ <=> Enzyme N6-(lipoyl)lysine + NADH + H+ (R07618, EC 1.8.1.4). Catalysed by dihydrolipoyl dehydrogenase: lpdA (LY254_04975).

Name of this pathway: Valine, leucine and isoleucine degradation - Synechococcus sp. NB0720_010
KEGG pathway syno00280
Class: Metabolism > Amino acid metabolism
